One subsystem of AGORA2 Escherichia coli O104 H4 str LB226692, a genome-scale metabolic model of Escherichia coli O104 H4 str LB226692, version 2.01: 1146 reactions (part 4 of 6).

- glycine betaine [extracellular space] ⇌ glycine betaine [periplasm]. glycine betaine diffusion extracellular to periplasm, no gene assigned.
- ATP [cytosol] + glycine betaine [periplasm] + Water [cytosol] → ADP [cytosol] + glycine betaine [cytosol] + proton [cytosol] + hydrogenphosphate [cytosol]. Glycine betaine transport via ABC system, periplasmatic, no gene assigned.
- glycine betaine [periplasm] + proton [periplasm] ⇌ glycine betaine [cytosol] + proton [cytosol]. Glycine betaine transport via proton symport, reversible, periplasmatic, no gene assigned.
- Glycerol 3-phosphate [extracellular space] ⇌ Glycerol 3-phosphate [periplasm]. Glycerol 3-phosphate diffusion extracellular to periplasm, no gene assigned.
- ATP [cytosol] + Glycerol 3-phosphate [periplasm] + Water [cytosol] → ADP [cytosol] + Glycerol 3-phosphate [cytosol] + proton [cytosol] + hydrogenphosphate [cytosol]. sn-Glycerol 3-phosphate transport via ABC system, periplasmatic (EC 3.6.3.20), no gene assigned.
- Glycerol 3-phosphate [periplasm] + proton [periplasm] → Glycerol 3-phosphate [cytosol] + proton [cytosol]. glycerol-3-phosphate transport in via proton symport irreversible, periplasmatic, no gene assigned.
- glycolate [extracellular space] ⇌ glycolate [periplasm]. glycolate diffusion extracellular to periplasm, no gene assigned.
- glycolate [periplasm] + proton [periplasm] ⇌ glycolate [cytosol] + proton [cytosol]. glycolate transport via proton symport, reversible, periplasmatic, no gene assigned.
- Gly-Cys [extracellular space] ⇌ Gly-Cys [periplasm]. Gly-Cys diffusion extracellular to periplasm, no gene assigned.
- ATP [cytosol] + Gly-Cys [periplasm] + Water [cytosol] → ADP [cytosol] + Gly-Cys [cytosol] + proton [cytosol] + hydrogenphosphate [cytosol]. Gly-Cys ABC transporter, periplasmatic, no gene assigned.
- Glycerol [extracellular space] ⇌ Glycerol [periplasm]. Glycerol diffusion extracellular to periplasm, no gene assigned.
- Glycerol [cytosol] ⇌ Glycerol [periplasm]. Glycerol Transport via Channel, periplasmatic, no gene assigned.
- Glycyl-L-glutamine [extracellular space] ⇌ Glycyl-L-glutamine [periplasm]. Glycyl-L-glutamine diffusion extracellular to periplasm, no gene assigned.
- ATP [cytosol] + Glycyl-L-glutamine [periplasm] + Water [cytosol] → ADP [cytosol] + Glycyl-L-glutamine [cytosol] + proton [cytosol] + hydrogenphosphate [cytosol]. Glycyl-L-glutamine transport via ABC system, periplasmatic, no gene assigned.
- Glycyl-L-glutamate [extracellular space] ⇌ Glycyl-L-glutamate [periplasm]. Glycyl-L-glutamate diffusion extracellular to periplasm, no gene assigned.
- ATP [cytosol] + Glycyl-L-glutamate [periplasm] + Water [cytosol] → ADP [cytosol] + Glycyl-L-glutamate [cytosol] + proton [cytosol] + hydrogenphosphate [cytosol]. Glycyl-L-glutamate transport via ABC system, periplasmatic, no gene assigned.
- Glycylleucine [extracellular space] ⇌ Glycylleucine [periplasm]. Glycylleucine diffusion extracellular to periplasm, no gene assigned.
- Glycylleucine [periplasm] + proton [periplasm] → Glycylleucine [cytosol] + proton [cytosol]. Transport of Glycylleucine by the Apical Pept1 Amino Acid Transporters, periplasmatic, no gene assigned.
- Glycyl-L-methionine [extracellular space] ⇌ Glycyl-L-methionine [periplasm]. Glycyl-L-methionine diffusion extracellular to periplasm, no gene assigned.
- ATP [cytosol] + Glycyl-L-methionine [periplasm] + Water [cytosol] → ADP [cytosol] + Glycyl-L-methionine [cytosol] + proton [cytosol] + hydrogenphosphate [cytosol]. Glycyl-L-methionine transport via ABC system, periplasmatic, no gene assigned.
- Glycylphenylalanine [extracellular space] ⇌ Glycylphenylalanine [periplasm]. Glycylphenylalanine diffusion extracellular to periplasm, no gene assigned.
- ATP [cytosol] + Glycylphenylalanine [periplasm] + Water [cytosol] → ADP [cytosol] + Glycylphenylalanine [cytosol] + proton [cytosol] + hydrogenphosphate [cytosol]. Glycyl-L-phenylalanine transport via ABC system, periplasmatic, no gene assigned.
- Glycylproline [extracellular space] ⇌ Glycylproline [periplasm]. Glycylproline diffusion extracellular to periplasm, no gene assigned.
- ATP [cytosol] + Glycylproline [periplasm] + Water [cytosol] → ADP [cytosol] + Glycylproline [cytosol] + proton [cytosol] + hydrogenphosphate [cytosol]. Glycyl-L-proline transport via ABC system, periplasmatic, no gene assigned.
- Glycyl-L-tyrosine [extracellular space] ⇌ Glycyl-L-tyrosine [periplasm]. Glycyl-L-tyrosine diffusion extracellular to periplasm, no gene assigned.
- ATP [cytosol] + Glycyl-L-tyrosine [periplasm] + Water [cytosol] → ADP [cytosol] + Glycyl-L-tyrosine [cytosol] + proton [cytosol] + hydrogenphosphate [cytosol]. Glycyl-L-tyrosine transport via ABC system, periplasmatic, no gene assigned.
- Glycine [extracellular space] ⇌ Glycine [periplasm]. Glycine diffusion extracellular to periplasm, no gene assigned.
- Glycine [periplasm] + proton [periplasm] ⇌ Glycine [cytosol] + proton [cytosol]. Glycine Reversible Transport via Proton Symport, periplasmatic, no gene assigned.
- Gemfibrozil 1-O-Beta-Glucuronide [extracellular space] ⇌ Gemfibrozil 1-O-Beta-Glucuronide [periplasm]. Gemfibrozil 1-O-Beta-Glucuronide diffusion extracellular to periplasm, no gene assigned.
- Gemfibrozil 1-O-Beta-Glucuronide [periplasm] + proton [periplasm] → Gemfibrozil 1-O-Beta-Glucuronide [cytosol] + proton [cytosol]. Glucuronate transport in via proton symport Gemfibrozil 1-O-Beta-Glucuronide, periplasmatic, no gene assigned.
- M3 Glucuronide [extracellular space] ⇌ M3 Glucuronide [periplasm]. M3 Glucuronide diffusion extracellular to periplasm, no gene assigned.
- M3 Glucuronide [periplasm] + proton [periplasm] → M3 Glucuronide [cytosol] + proton [cytosol]. Glucuronate transport in via proton symport M3 Glucuronide, periplasmatic, no gene assigned.
- Gemfibrozil M3 (Benzoic Acid Metabolite) [cytosol] → Gemfibrozil M3 (Benzoic Acid Metabolite) [periplasm]. beta-glucuronidase reaction product export Gemfibrozil M3 (Benzoic Acid Metabolite), periplasmatic, no gene assigned.
- Gemfibrozil M3 (Benzoic Acid Metabolite) [extracellular space] ⇌ Gemfibrozil M3 (Benzoic Acid Metabolite) [periplasm]. Gemfibrozil M3 (Benzoic Acid Metabolite) diffusion extracellular to periplasm, no gene assigned.
- M2 Glucuronide [extracellular space] ⇌ M2 Glucuronide [periplasm]. M2 Glucuronide diffusion extracellular to periplasm, no gene assigned.
- M2 Glucuronide [periplasm] + proton [periplasm] → M2 Glucuronide [cytosol] + proton [cytosol]. Glucuronate transport in via proton symport M2 Glucuronide, periplasmatic, no gene assigned.
- Gemfibrozil M2 (Benzyl Alcohol Metabolite) [cytosol] → Gemfibrozil M2 (Benzyl Alcohol Metabolite) [periplasm]. beta-glucuronidase reaction product export Gemfibrozil M2 (Benzyl Alcohol Metabolite), periplasmatic, no gene assigned.
- Gemfibrozil M2 (Benzyl Alcohol Metabolite) [extracellular space] ⇌ Gemfibrozil M2 (Benzyl Alcohol Metabolite) [periplasm]. Gemfibrozil M2 (Benzyl Alcohol Metabolite) diffusion extracellular to periplasm, no gene assigned.
- M1 Glucuronide [extracellular space] ⇌ M1 Glucuronide [periplasm]. M1 Glucuronide diffusion extracellular to periplasm, no gene assigned.
- M1 Glucuronide [periplasm] + proton [periplasm] → M1 Glucuronide [cytosol] + proton [cytosol]. Glucuronate transport in via proton symport M1 Glucuronide, periplasmatic, no gene assigned.
- Gemfibrozil M1 (4-Ring Hydroxylated Metabolite) [cytosol] → Gemfibrozil M1 (4-Ring Hydroxylated Metabolite) [periplasm]. beta-glucuronidase reaction product export Gemfibrozil M1 (4-Ring Hydroxylated Metabolite), periplasmatic, no gene assigned.
- Gemfibrozil M1 (4-Ring Hydroxylated Metabolite) [extracellular space] ⇌ Gemfibrozil M1 (4-Ring Hydroxylated Metabolite) [periplasm]. Gemfibrozil M1 (4-Ring Hydroxylated Metabolite) diffusion extracellular to periplasm, no gene assigned.
- Gemfibrozil [cytosol] → Gemfibrozil [periplasm]. beta-glucuronidase reaction product export Gemfibrozil, periplasmatic, no gene assigned.
- Gemfibrozil [extracellular space] ⇌ Gemfibrozil [periplasm]. Gemfibrozil diffusion extracellular to periplasm, no gene assigned.
- Guanosine [extracellular space] ⇌ Guanosine [periplasm]. Guanosine diffusion extracellular to periplasm, no gene assigned.
- Guanosine [periplasm] + proton [periplasm] ⇌ Guanosine [cytosol] + proton [cytosol]. Guanosine Transport in via Proton Symport Reversible, periplasmatic, no gene assigned.
- glucuronide-thiomethyl-acetaminophen conjugate [extracellular space] ⇌ glucuronide-thiomethyl-acetaminophen conjugate [periplasm]. glucuronide-thiomethyl-acetaminophen conjugate diffusion extracellular to periplasm, no gene assigned.
- glucuronide-thiomethyl-acetaminophen conjugate [periplasm] + proton [periplasm] → glucuronide-thiomethyl-acetaminophen conjugate [cytosol] + proton [cytosol]. Glucuronate transport in via proton symport glucuronide-thiomethyl-acetaminophen conjugate, periplasmatic, no gene assigned.
- Water [extracellular space] ⇌ Water [periplasm]. Water diffusion extracellular to periplasm, no gene assigned.
- Water [periplasm] ⇌ Water [cytosol]. H2O Transport via Diffusion, periplasmatic, no gene assigned.
- Hydrogen [cytosol] ⇌ Hydrogen [periplasm]. hydrogen transport, periplasmatic, no gene assigned.
- Hydrogen [extracellular space] ⇌ Hydrogen [periplasm]. Hydrogen diffusion extracellular to periplasm, no gene assigned.
- Hexadecanoate (n-C16:0) [extracellular space] ⇌ Hexadecanoate (n-C16:0) [periplasm]. Hexadecanoate (n-C16:0) diffusion extracellular to periplasm, no gene assigned.
- proton [periplasm] + Hexadecanoate (n-C16:0) [periplasm] → proton [cytosol] + Hexadecanoate (n-C16:0) [cytosol]. Hexadecanoate transport via proton symport, periplasmatic, no gene assigned.
- hexanesulfonate [extracellular space] ⇌ hexanesulfonate [periplasm]. hexanesulfonate diffusion extracellular to periplasm, no gene assigned.
- ATP [cytosol] + Water [cytosol] + hexanesulfonate [periplasm] → ADP [cytosol] + proton [cytosol] + hexanesulfonate [cytosol] + hydrogenphosphate [cytosol]. hexanesulfonate transport via ABC system, periplasmatic, no gene assigned.
- ATP [cytosol] + Water [cytosol] + Hg2+ [cytosol] → ADP [cytosol] + proton [cytosol] + Hg2+ [periplasm] + hydrogenphosphate [cytosol]. Mercury (Hg+2) ABC transporter, periplasmatic, no gene assigned.
- Hg2+ [extracellular space] ⇌ Hg2+ [periplasm]. Hg2+ diffusion extracellular to periplasm, no gene assigned.
- L-histidine [extracellular space] ⇌ L-histidine [periplasm]. L-histidine diffusion extracellular to periplasm, no gene assigned.
- L-histidine [cytosol] ⇌ L-histidine [periplasm]. Transport of L-Histidine by Y+ Transporter, periplasmatic, no gene assigned.
- ATP [cytosol] + Water [cytosol] + L-histidine [periplasm] → ADP [cytosol] + proton [cytosol] + L-histidine [cytosol] + hydrogenphosphate [cytosol]. L-histidine transport via ABC system, periplasmatic (EC 3.6.3.21), no gene assigned.
- proton [periplasm] + L-histidine [periplasm] → proton [cytosol] + L-histidine [cytosol]. L histidine transport in via proton symport, periplasmatic, no gene assigned.
- Hesperetin 3,7-Diglucuronide [extracellular space] ⇌ Hesperetin 3,7-Diglucuronide [periplasm]. Hesperetin 3,7-Diglucuronide diffusion extracellular to periplasm, no gene assigned.
- proton [periplasm] + Hesperetin 3,7-Diglucuronide [periplasm] → proton [cytosol] + Hesperetin 3,7-Diglucuronide [cytosol]. Glucuronate transport in via proton symport Hesperetin 3 7-Diglucuronide, periplasmatic, no gene assigned.
- Hesperetin 3-O-Glucuronide 7-Sulfate [extracellular space] ⇌ Hesperetin 3-O-Glucuronide 7-Sulfate [periplasm]. Hesperetin 3-O-Glucuronide 7-Sulfate diffusion extracellular to periplasm, no gene assigned.
- proton [periplasm] + Hesperetin 3-O-Glucuronide 7-Sulfate [periplasm] → proton [cytosol] + Hesperetin 3-O-Glucuronide 7-Sulfate [cytosol]. Glucuronate transport in via proton symport Hesperetin 3-O-Glucuronide 7-Sulfate, periplasmatic, no gene assigned.
- Hesperetin 3-O-Glucuronide (Aglycone Of Hesperidin) [extracellular space] ⇌ Hesperetin 3-O-Glucuronide (Aglycone Of Hesperidin) [periplasm]. Hesperetin 3-O-Glucuronide (Aglycone Of Hesperidin) diffusion extracellular to periplasm, no gene assigned.
- proton [periplasm] + Hesperetin 3-O-Glucuronide (Aglycone Of Hesperidin) [periplasm] → proton [cytosol] + Hesperetin 3-O-Glucuronide (Aglycone Of Hesperidin) [cytosol]. Glucuronate transport in via proton symport Hesperetin 3-O-Glucuronide (Aglycone Of Hesperidin), periplasmatic, no gene assigned.
- Hesperetin 3-O-Glucuronide (Aglycone Of Hesperidin) [cytosol] → Hesperetin 3-O-Glucuronide (Aglycone Of Hesperidin) [periplasm]. beta-glucuronidase reaction product export Hesperetin 3-O-Glucuronide (Aglycone Of Hesperidin), periplasmatic, no gene assigned.
- Hesperetin 3-O-Sulfate [cytosol] → Hesperetin 3-O-Sulfate [periplasm]. beta-glucuronidase reaction product export Hesperetin 3-O-Sulfate, periplasmatic, no gene assigned.
- Hesperetin 3-O-Sulfate [extracellular space] ⇌ Hesperetin 3-O-Sulfate [periplasm]. Hesperetin 3-O-Sulfate diffusion extracellular to periplasm, no gene assigned.
- Hesperetin 7-O-Glucuronide 3-Sulfate [extracellular space] ⇌ Hesperetin 7-O-Glucuronide 3-Sulfate [periplasm]. Hesperetin 7-O-Glucuronide 3-Sulfate diffusion extracellular to periplasm, no gene assigned.
- proton [periplasm] + Hesperetin 7-O-Glucuronide 3-Sulfate [periplasm] → proton [cytosol] + Hesperetin 7-O-Glucuronide 3-Sulfate [cytosol]. Glucuronate transport in via proton symport Hesperetin 7-O-Glucuronide 3-Sulfate, periplasmatic, no gene assigned.
- Hesperetin 7-O-Glucuronide (Aglycone Of Hesperidin) [extracellular space] ⇌ Hesperetin 7-O-Glucuronide (Aglycone Of Hesperidin) [periplasm]. Hesperetin 7-O-Glucuronide (Aglycone Of Hesperidin) diffusion extracellular to periplasm, no gene assigned.
- proton [periplasm] + Hesperetin 7-O-Glucuronide (Aglycone Of Hesperidin) [periplasm] → proton [cytosol] + Hesperetin 7-O-Glucuronide (Aglycone Of Hesperidin) [cytosol]. Glucuronate transport in via proton symport Hesperetin 7-O-Glucuronide (Aglycone Of Hesperidin), periplasmatic, no gene assigned.
- Hesperetin 7-O-Glucuronide (Aglycone Of Hesperidin) [cytosol] → Hesperetin 7-O-Glucuronide (Aglycone Of Hesperidin) [periplasm]. beta-glucuronidase reaction product export Hesperetin 7-O-Glucuronide (Aglycone Of Hesperidin), periplasmatic, no gene assigned.
- Hesperetin 7-O-Sulfate [cytosol] → Hesperetin 7-O-Sulfate [periplasm]. beta-glucuronidase reaction product export Hesperetin 7-O-Sulfate, periplasmatic, no gene assigned.
- Hesperetin 7-O-Sulfate [extracellular space] ⇌ Hesperetin 7-O-Sulfate [periplasm]. Hesperetin 7-O-Sulfate diffusion extracellular to periplasm, no gene assigned.
- Hesperetin [cytosol] → Hesperetin [periplasm]. beta-glucuronidase reaction product export Hesperetin, periplasmatic, no gene assigned.
- Hesperetin [extracellular space] ⇌ Hesperetin [periplasm]. Hesperetin diffusion extracellular to periplasm, no gene assigned.
- Hypoxanthine [extracellular space] ⇌ Hypoxanthine [periplasm]. Hypoxanthine diffusion extracellular to periplasm, no gene assigned.
- Hypoxanthine [periplasm] → Hypoxanthine [cytosol]. Hypoxanthine transport irreversible, periplasmatic, no gene assigned.
- proton [extracellular space] ⇌ proton [periplasm]. proton diffusion extracellular to periplasm, no gene assigned.
- ibuprofen acyl glucuronide [extracellular space] ⇌ ibuprofen acyl glucuronide [periplasm]. ibuprofen acyl glucuronide diffusion extracellular to periplasm, no gene assigned.
- proton [periplasm] + ibuprofen acyl glucuronide [periplasm] → proton [cytosol] + ibuprofen acyl glucuronide [cytosol]. Glucuronate transport in via proton symport ibuprofen acyl glucuronide, periplasmatic, no gene assigned.
- ibuprofen-S [cytosol] → ibuprofen-S [periplasm]. beta-glucuronidase reaction product export ibuprofen-S, periplasmatic, no gene assigned.
- ibuprofen-S [extracellular space] ⇌ ibuprofen-S [periplasm]. ibuprofen-S diffusion extracellular to periplasm, no gene assigned.
- L-Idonate [extracellular space] ⇌ L-Idonate [periplasm]. L-Idonate diffusion extracellular to periplasm, no gene assigned.
- proton [periplasm] + L-Idonate [periplasm] ⇌ proton [cytosol] + L-Idonate [cytosol]. L-idonate transport via proton symport, reversible, periplasmatic (EC 3.6.3), no gene assigned.
- L-isoleucine [extracellular space] ⇌ L-isoleucine [periplasm]. L-isoleucine diffusion extracellular to periplasm, no gene assigned.
- ATP [cytosol] + Water [cytosol] + L-isoleucine [periplasm] → ADP [cytosol] + proton [cytosol] + L-isoleucine [cytosol] + hydrogenphosphate [cytosol]. L-isoleucine transport via ABC system, periplasmatic, no gene assigned.
- proton [periplasm] + L-isoleucine [periplasm] ⇌ proton [cytosol] + L-isoleucine [cytosol]. L-isoleucine reversible transport via proton symport, periplasmatic, no gene assigned.
- L-isoleucine [periplasm] + Sodium [periplasm] → L-isoleucine [cytosol] + Sodium [cytosol]. Transport of L-Isoleucine  via Sodium Symport, periplasmatic, no gene assigned.
- Indomethacin Glucuronide [extracellular space] ⇌ Indomethacin Glucuronide [periplasm]. Indomethacin Glucuronide diffusion extracellular to periplasm, no gene assigned.
- proton [periplasm] + Indomethacin Glucuronide [periplasm] → proton [cytosol] + Indomethacin Glucuronide [cytosol]. Glucuronate transport in via proton symport Indomethacin Glucuronide, periplasmatic, no gene assigned.
- Indomethacin [cytosol] → Indomethacin [periplasm]. beta-glucuronidase reaction product export Indomethacin, periplasmatic, no gene assigned.
- Indomethacin [extracellular space] ⇌ Indomethacin [periplasm]. Indomethacin diffusion extracellular to periplasm, no gene assigned.
- indole-3-acetate [extracellular space] ⇌ indole-3-acetate [periplasm]. indole-3-acetate diffusion extracellular to periplasm, no gene assigned.
- proton [periplasm] + indole-3-acetate [periplasm] ⇌ proton [cytosol] + indole-3-acetate [cytosol]. Indole-3-acetate transport in via proton symport reversible, periplasmatic, no gene assigned.
- Indole [extracellular space] ⇌ Indole [periplasm]. Indole diffusion extracellular to periplasm, no gene assigned.
- proton [periplasm] + Indole [periplasm] ⇌ proton [cytosol] + Indole [cytosol]. Indole transport via proton symport, reversible, periplasmatic, no gene assigned.
- Inosine [extracellular space] ⇌ Inosine [periplasm]. Inosine diffusion extracellular to periplasm, no gene assigned.
- proton [periplasm] + Inosine [periplasm] ⇌ proton [cytosol] + Inosine [cytosol]. Inosine Transport in via Proton Symport, Reversible, periplasmatic, no gene assigned.
- Indanyl Glucuronide M1 [extracellular space] ⇌ Indanyl Glucuronide M1 [periplasm]. Indanyl Glucuronide M1 diffusion extracellular to periplasm, no gene assigned.
- proton [periplasm] + Indanyl Glucuronide M1 [periplasm] → proton [cytosol] + Indanyl Glucuronide M1 [cytosol]. Glucuronate transport in via proton symport Indanyl Glucuronide M1, periplasmatic, no gene assigned.
- Indinavir [cytosol] → Indinavir [periplasm]. beta-glucuronidase reaction product export Indinavir, periplasmatic, no gene assigned.
- Indinavir [extracellular space] ⇌ Indinavir [periplasm]. Indinavir diffusion extracellular to periplasm, no gene assigned.
- Isethionic acid [extracellular space] ⇌ Isethionic acid [periplasm]. Isethionic acid diffusion extracellular to periplasm, no gene assigned.
- ATP [cytosol] + Water [cytosol] + Isethionic acid [periplasm] → ADP [cytosol] + proton [cytosol] + Isethionic acid [cytosol] + hydrogenphosphate [cytosol]. isethionate transport via ABC system, periplasmatic, no gene assigned.
- Isoniazid [extracellular space] ⇌ Isoniazid [periplasm]. Isoniazid diffusion extracellular to periplasm, no gene assigned.
- Isoniazid [periplasm] ⇌ Isoniazid [cytosol]. Isoniazid permease, periplasmatic, no gene assigned.
- Isosorbide 5-Mononitrate 2-Beta-D-Glucuronide [extracellular space] ⇌ Isosorbide 5-Mononitrate 2-Beta-D-Glucuronide [periplasm]. Isosorbide 5-Mononitrate 2-Beta-D-Glucuronide diffusion extracellular to periplasm, no gene assigned.
- proton [periplasm] + Isosorbide 5-Mononitrate 2-Beta-D-Glucuronide [periplasm] → proton [cytosol] + Isosorbide 5-Mononitrate 2-Beta-D-Glucuronide [cytosol]. Glucuronate transport in via proton symport Isosorbide 5-Mononitrate 2-Beta-D-Glucuronide, periplasmatic, no gene assigned.
- Isosorbide 5-Mononitrate [cytosol] → Isosorbide 5-Mononitrate [periplasm]. beta-glucuronidase reaction product export Isosorbide 5-Mononitrate, periplasmatic, no gene assigned.
- Isosorbide 5-Mononitrate [extracellular space] ⇌ Isosorbide 5-Mononitrate [periplasm]. Isosorbide 5-Mononitrate  diffusion extracellular to periplasm, no gene assigned.
- Ketoprofen Glucuronide [extracellular space] ⇌ Ketoprofen Glucuronide [periplasm]. Ketoprofen Glucuronide diffusion extracellular to periplasm, no gene assigned.
- proton [periplasm] + Ketoprofen Glucuronide [periplasm] → proton [cytosol] + Ketoprofen Glucuronide [cytosol]. Glucuronate transport in via proton symport Ketoprofen Glucuronide, periplasmatic, no gene assigned.
- Ketoprofen (2-(3-Benzoylphenyl)Propionic Acid) [cytosol] → Ketoprofen (2-(3-Benzoylphenyl)Propionic Acid) [periplasm]. beta-glucuronidase reaction product export Ketoprofen (2-(3-Benzoylphenyl)Propionic Acid), periplasmatic, no gene assigned.
- Ketoprofen (2-(3-Benzoylphenyl)Propionic Acid) [extracellular space] ⇌ Ketoprofen (2-(3-Benzoylphenyl)Propionic Acid) [periplasm]. Ketoprofen (2-(3-Benzoylphenyl)Propionic Acid) diffusion extracellular to periplasm, no gene assigned.
- potassium [extracellular space] ⇌ potassium [periplasm]. potassium diffusion extracellular to periplasm, no gene assigned.
- potassium [periplasm] ⇌ potassium [cytosol]. potassium transport via uniport reversible (facilitated diffusion), periplasmatic, no gene assigned.
- proton [periplasm] + potassium [cytosol] → proton [cytosol] + potassium [periplasm]. potassium proton antiporter irreversible, periplasmatic, no gene assigned.
- Lactulose [extracellular space] ⇌ Lactulose [periplasm]. Lactulose diffusion extracellular to periplasm, no gene assigned.
- proton [periplasm] + Lactulose [periplasm] ⇌ proton [cytosol] + Lactulose [cytosol]. Lactulose transport via proton symport, periplasmatic, no gene assigned.
- D-lactate [extracellular space] ⇌ D-lactate [periplasm]. D-lactate diffusion extracellular to periplasm, no gene assigned.
- proton [periplasm] + D-lactate [periplasm] ⇌ proton [cytosol] + D-lactate [cytosol]. D-Lactate Transport via Proton Symport, periplasmatic, no gene assigned.
- L-lactate [extracellular space] ⇌ L-lactate [periplasm]. L-lactate diffusion extracellular to periplasm, no gene assigned.
- proton [periplasm] + L-lactate [periplasm] ⇌ proton [cytosol] + L-lactate [cytosol]. L-Lactate Reversible Transport via Proton Symport, periplasmatic, no gene assigned.
- Lactose [extracellular space] ⇌ Lactose [periplasm]. Lactose diffusion extracellular to periplasm, no gene assigned.
- ATP [cytosol] + Water [cytosol] + Lactose [periplasm] → ADP [cytosol] + proton [cytosol] + Lactose [cytosol] + hydrogenphosphate [cytosol]. lactose transport via ABC system (import), periplasmatic, no gene assigned.
- proton [periplasm] + Lactose [periplasm] ⇌ proton [cytosol] + Lactose [cytosol]. Lactose transport via proton symport, periplasmatic, no gene assigned.
- L-cysteate(1-) [extracellular space] ⇌ L-cysteate(1-) [periplasm]. L-cysteate(1-) diffusion extracellular to periplasm, no gene assigned.
- L-cysteate(1-) [periplasm] + ATP [cytosol] + Water [cytosol] → L-cysteate(1-) [cytosol] + ADP [cytosol] + proton [cytosol] + hydrogenphosphate [cytosol]. L-cysteate transport via ABC system, periplasmatic, no gene assigned.
- L-leucine [extracellular space] ⇌ L-leucine [periplasm]. L-leucine diffusion extracellular to periplasm, no gene assigned.
- ATP [cytosol] + Water [cytosol] + L-leucine [periplasm] → ADP [cytosol] + proton [cytosol] + L-leucine [cytosol] + hydrogenphosphate [cytosol]. L-leucine transport via ABC system, periplasmatic, no gene assigned.
- proton [periplasm] + L-leucine [periplasm] ⇌ proton [cytosol] + L-leucine [cytosol]. L-leucine reversible transport via proton symport, periplasmatic, no gene assigned.
- L-leucine [periplasm] + Sodium [periplasm] → L-leucine [cytosol] + Sodium [cytosol]. Transport of L-Leucine via Sodium Symport, periplasmatic, no gene assigned.
- Losartan-E3174/ losartan-M6 [cytosol] → Losartan-E3174/ losartan-M6 [periplasm]. beta-glucuronidase reaction product export Losartan-E3174/ losartan-M6, periplasmatic, no gene assigned.
- Losartan-E3174/ losartan-M6 [extracellular space] ⇌ Losartan-E3174/ losartan-M6 [periplasm]. Losartan-E3174/ losartan-M6 diffusion extracellular to periplasm, no gene assigned.
- Losartan-N1-glucuronide [extracellular space] ⇌ Losartan-N1-glucuronide [periplasm]. Losartan-N1-glucuronide diffusion extracellular to periplasm, no gene assigned.
- proton [periplasm] + Losartan-N1-glucuronide [periplasm] → proton [cytosol] + Losartan-N1-glucuronide [cytosol]. Glucuronate transport in via proton symport Losartan-N1-glucuronide, periplasmatic, no gene assigned.
- Losartan-M4 (glucuronide derivative) [extracellular space] ⇌ Losartan-M4 (glucuronide derivative) [periplasm]. Losartan-M4 (glucuronide derivative) diffusion extracellular to periplasm, no gene assigned.
- proton [periplasm] + Losartan-M4 (glucuronide derivative) [periplasm] → proton [cytosol] + Losartan-M4 (glucuronide derivative) [cytosol]. Glucuronate transport in via proton symport Losartan-M4 (glucuronide derivative), periplasmatic, no gene assigned.
- Losartan-N2-glucuronide / Losartan-M7 [extracellular space] ⇌ Losartan-N2-glucuronide / Losartan-M7 [periplasm]. Losartan-N2-glucuronide / Losartan-M7 diffusion extracellular to periplasm, no gene assigned.
- proton [periplasm] + Losartan-N2-glucuronide / Losartan-M7 [periplasm] → proton [cytosol] + Losartan-N2-glucuronide / Losartan-M7 [cytosol]. Glucuronate transport in via proton symport Losartan-N2-glucuronide / Losartan-M7, periplasmatic, no gene assigned.
- Losartan [cytosol] → Losartan [periplasm]. beta-glucuronidase reaction product export Losartan, periplasmatic, no gene assigned.
- Losartan [extracellular space] ⇌ Losartan [periplasm]. Losartan diffusion extracellular to periplasm, no gene assigned.
- Maltohexaose [extracellular space] ⇌ Maltohexaose [periplasm]. Maltohexaose diffusion extracellular to periplasm, no gene assigned.
- ATP [cytosol] + Water [cytosol] + Maltohexaose [periplasm] → ADP [cytosol] + proton [cytosol] + Maltohexaose [cytosol] + hydrogenphosphate [cytosol]. maltohexaose transport via ABC system, periplasmatic, no gene assigned.
- maltotriose [extracellular space] ⇌ maltotriose [periplasm]. maltotriose diffusion extracellular to periplasm, no gene assigned.
- ATP [cytosol] + Water [cytosol] + maltotriose [periplasm] → ADP [cytosol] + proton [cytosol] + maltotriose [cytosol] + hydrogenphosphate [cytosol]. Maltotriose transport via ABC system, periplasmatic (EC 3.6.3), no gene assigned.
- Maltose [extracellular space] ⇌ Maltose [periplasm]. Maltose diffusion extracellular to periplasm, no gene assigned.
- ATP [cytosol] + Water [cytosol] + Maltose [periplasm] → ADP [cytosol] + proton [cytosol] + Maltose [cytosol] + hydrogenphosphate [cytosol]. maltose transport via ABC system, periplasmatic (EC 3.6.3.19), no gene assigned.
- Maltose [periplasm] + Phosphoenolpyruvate [cytosol] → Maltose 6-phosphate [cytosol] + Pyruvate [cytosol]. maltose transport via PEP:Pyr PTS, periplasmatic, no gene assigned.
- L-malate [extracellular space] ⇌ L-malate [periplasm]. (S)-malate(2-) diffusion extracellular to periplasm, no gene assigned.
- 2 proton [periplasm] + L-malate [periplasm] → 2 proton [cytosol] + L-malate [cytosol]. Malate transport via proton symport (2 H), periplasmatic, no gene assigned.
- D-Mannose 6-phosphate [extracellular space] ⇌ D-Mannose 6-phosphate [periplasm]. D-Mannose 6-phosphate diffusion extracellular to periplasm, no gene assigned.
- D-Mannose 6-phosphate [periplasm] + 2 hydrogenphosphate [cytosol] → D-Mannose 6-phosphate [cytosol] + 2 hydrogenphosphate [periplasm]. Mannose-6-phosphate transport via phosphate antiport, periplasmatic, no gene assigned.
- mannotriose (beta-1,4) [extracellular space] ⇌ mannotriose (beta-1,4) [periplasm]. mannotriose (beta-1,4) diffusion extracellular to periplasm, no gene assigned.
- ATP [cytosol] + Water [cytosol] + mannotriose (beta-1,4) [periplasm] → ADP [cytosol] + proton [cytosol] + mannotriose (beta-1,4) [cytosol] + hydrogenphosphate [cytosol]. mannotriose transport via ABC transporter, periplasmatic, no gene assigned.
- D-Mannose [extracellular space] ⇌ D-Mannose [periplasm]. D-Mannose diffusion extracellular to periplasm, no gene assigned.
- ATP [cytosol] + Water [cytosol] + D-Mannose [periplasm] → ADP [cytosol] + proton [cytosol] + D-Mannose [cytosol] + hydrogenphosphate [cytosol]. mannose transport via ABC transporter, periplasmatic, no gene assigned.
- D-Mannose [periplasm] + Phosphoenolpyruvate [cytosol] → D-Mannose 6-phosphate [cytosol] + Pyruvate [cytosol]. D-mannose transport via PEP:Pyr PTS, periplasmatic, no gene assigned.
- Midazolam-Glucuronide [extracellular space] ⇌ Midazolam-Glucuronide [periplasm]. Midazolam-Glucuronide diffusion extracellular to periplasm, no gene assigned.
- proton [periplasm] + Midazolam-Glucuronide [periplasm] → proton [cytosol] + Midazolam-Glucuronide [cytosol]. Glucuronate transport in via proton symport Midazolam-glucuronide, periplasmatic, no gene assigned.
- Midazolam Glucuronide [extracellular space] ⇌ Midazolam Glucuronide [periplasm]. Midazolam Glucuronide diffusion extracellular to periplasm, no gene assigned.
- proton [periplasm] + Midazolam Glucuronide [periplasm] → proton [cytosol] + Midazolam Glucuronide [cytosol]. Glucuronate transport in via proton symport Midazolam Glucuronide, periplasmatic, no gene assigned.
- Midazolam [cytosol] → Midazolam [periplasm]. beta-glucuronidase reaction product export Midazolam, periplasmatic, no gene assigned.
- Midazolam [extracellular space] ⇌ Midazolam [periplasm]. Midazolam diffusion extracellular to periplasm, no gene assigned.
- Melibiose [extracellular space] ⇌ Melibiose [periplasm]. Melibiose diffusion extracellular to periplasm, no gene assigned.
- proton [periplasm] + Melibiose [periplasm] ⇌ proton [cytosol] + Melibiose [cytosol]. Melibiose transport in via symport, reversible, periplasmatic, no gene assigned.
- methanol [extracellular space] ⇌ methanol [periplasm]. methanol diffusion extracellular to periplasm, no gene assigned.
- methanol [periplasm] ⇌ methanol [cytosol]. Methanol Diffusion, periplasmatic, no gene assigned.
- L-methionyl-L-alanine [extracellular space] ⇌ L-methionyl-L-alanine [periplasm]. L-methionyl-L-alanine diffusion extracellular to periplasm, no gene assigned.
- ATP [cytosol] + Water [cytosol] + L-methionyl-L-alanine [periplasm] → ADP [cytosol] + proton [cytosol] + L-methionyl-L-alanine [cytosol] + hydrogenphosphate [cytosol]. L-methionyl-L-alanine transport via ABC system, periplasmatic, no gene assigned.
- L-methionine-R-sulfoxide [extracellular space] ⇌ L-methionine-R-sulfoxide [periplasm]. L-methionine-R-sulfoxide diffusion extracellular to periplasm, no gene assigned.
- ATP [cytosol] + Water [cytosol] + L-methionine-R-sulfoxide [periplasm] → ADP [cytosol] + proton [cytosol] + L-methionine-R-sulfoxide [cytosol] + hydrogenphosphate [cytosol]. L-methionine R-oxide transport via ABC system, periplasmatic, no gene assigned.
- L-Methionine Sulfoxide [extracellular space] ⇌ L-Methionine Sulfoxide [periplasm]. L-Methionine Sulfoxide diffusion extracellular to periplasm, no gene assigned.
- ATP [cytosol] + Water [cytosol] + L-Methionine Sulfoxide [periplasm] → ADP [cytosol] + proton [cytosol] + L-Methionine Sulfoxide [cytosol] + hydrogenphosphate [cytosol]. L-methionine S-oxide transport via ABC system, periplasmatic, no gene assigned.
- D-Methionine [extracellular space] ⇌ D-Methionine [periplasm]. D-Methionine diffusion extracellular to periplasm, no gene assigned.
- ATP [cytosol] + Water [cytosol] + D-Methionine [periplasm] → ADP [cytosol] + proton [cytosol] + D-Methionine [cytosol] + hydrogenphosphate [cytosol]. D-methionine transport via ABC system, periplasmatic, no gene assigned.
- L-methionine [extracellular space] ⇌ L-methionine [periplasm]. L-methionine diffusion extracellular to periplasm, no gene assigned.
- magnesium [extracellular space] ⇌ magnesium [periplasm]. magnesium diffusion extracellular to periplasm, no gene assigned.
- ATP [cytosol] + Water [cytosol] + magnesium [periplasm] → ADP [cytosol] + proton [cytosol] + magnesium [cytosol] + hydrogenphosphate [cytosol]. magnesium transport via ABC system, periplasmatic, no gene assigned.
- magnesium [cytosol] ⇌ magnesium [periplasm]. magnesium transport in/out via permease (no H+), periplasmatic, no gene assigned.
- Misonidazole Glucuronide [extracellular space] ⇌ Misonidazole Glucuronide [periplasm]. Misonidazole Glucuronide diffusion extracellular to periplasm, no gene assigned.
- proton [periplasm] + Misonidazole Glucuronide [periplasm] → proton [cytosol] + Misonidazole Glucuronide [cytosol]. Glucuronate transport in via proton symport Misonidazole Glucuronide, periplasmatic, no gene assigned.
- Misonidazole [cytosol] → Misonidazole [periplasm]. beta-glucuronidase reaction product export Misonidazole, periplasmatic, no gene assigned.
- Misonidazole [extracellular space] ⇌ Misonidazole [periplasm]. Misonidazole diffusion extracellular to periplasm, no gene assigned.
- Menaquinone 8 [cytosol] ⇌ Menaquinone 8 [periplasm]. Menaquinone Secretion/ Uptake (Menaquinone 8), periplasmatic, no gene assigned.
- Menaquinone 8 [extracellular space] ⇌ Menaquinone 8 [periplasm]. Menaquinone 8 diffusion extracellular to periplasm, no gene assigned.
- Mn2+ [extracellular space] ⇌ Mn2+ [periplasm]. Mn2+ diffusion extracellular to periplasm, no gene assigned.
- proton [periplasm] + Mn2+ [periplasm] → proton [cytosol] + Mn2+ [cytosol]. manganese transport in via proton symport, periplasmatic, no gene assigned.

Subsystem: Transport, periplasmatic